One subsystem of AGORA2 Streptococcus agalactiae BSU450, a genome-scale metabolic model of Streptococcus agalactiae BSU450, version 2.01: 6 reactions and 5 genes.

reaction | equation | compartment | EC | gene rule | PMID
ATP:1D-Myo-Inositol-1, 3, 4, 6-Tetrakisphosphate 5-Phosphotransferase | ATP + myo-inositol 1,3,4,6-tetrakisphosphate(8-) -> ADP + H+ + myo-inositol 1,3,4,5,6-pentakisphosphate(10-) | cytosol | 2.7.1.140 | WP_000604245.1 or SAG0094_RS116645 | -
myo-Inositol-hexakisphosphate 6-phosphohydrolase | H2O + myo-inositol hexakisphosphate(12-) <-> myo-inositol 1,3,4,5,6-pentakisphosphate(10-) + phosphate | cytosol | - | SAG0094_RS118640 | -
Myo-Inositol 1-Phosphatase | H2O + 1D-myo-inositol 1-phosphate(2-) -> myo-inositol + phosphate | cytosol | 3.1.3.25 | SAG0094_RS120155 | -
Myo-Inositol 3-Phosphatase | H2O + 1D-myo-inositol 3-phosphate(2-) -> myo-inositol + phosphate | cytosol | 3.1.3.25 | SAG0094_RS120155 | -
Myo-Inositol 4-Phosphatase | H2O + 1D-myo-inositol 4-phosphate(2-) -> myo-inositol + phosphate | cytosol | 3.1.3.25 | SAG0094_RS120155 | -
ATP:1-phosphatidyl-1D-myo-inositol-4-phosphate 5-phosphotransferase | ATP + 1-phosphatidyl-1D-myo-inositol 4-phosphate(3-) <-> ADP + H+ + phosphatidylinositol 4,5-bisphosphate | cytosol | - | QOR44_RS03075 [WP_001127193.1] | -

Genes: WP_000604245.1, SAG0094_RS116645, SAG0094_RS120155, SAG0094_RS118640, QOR44_RS03075

Subsystem: Inositol phosphate metabolism